MegaModel for ASV00057 from 10 GCFs (ModelSEED/ProjectNotebooks): Pyrimidine synthesis
Organism: Limosilactobacillus reuteri MM4-1A
12 reactions and 2 genes.
The model file names no subsystems; reactions are grouped by the subsystem or pathway that their identifiers have in BiGG, VMH, KEGG or MetaCyc, so a group may be only a fragment of its pathway.

reaction | equation | compartment | EC | gene rule | PMID
OROTPT: Orotidine-5-phosphate pyrophosphate phosphoribosyltransferase | Orotate + 5-Phospho-alpha-D-ribose 1-diphosphate => Orotidine 5-phosphate + Diphosphate | cytosol | 2.4.2.10 | 548485.3.22_13.peg | -
URIK10: cytidine kinase (dCTP:Cytidine) | Cytidine + dCTP => CMP + dCDP + H+ | cytosol | 2.7.1.48 | 548485.3.peg.1471 | -
URIK11: cytidine kinase (dUTP:Cytidine) | Cytidine + dUTP => CMP + dUDP + H+ | cytosol | 2.7.1.48 | 548485.3.peg.1471 | -
URIK12: cytidine kinase (dATP:Cytidine) | Cytidine + dATP => CMP + dADP + H+ | cytosol | 2.7.1.48 | 548485.3.peg.1471 | -
URIK13: cytidine kinase (dGTP:Cytidine) | Cytidine + dGTP => CMP + dGDP + H+ | cytosol | 2.7.1.48 | 548485.3.peg.1471 | -
URIK14: cytidine kinase (dTTP:Cytidine) | Cytidine + dTTP => CMP + dTDP + H+ | cytosol | 2.7.1.48 | 548485.3.peg.1471 | -
URIK4: uridine kinase (UTP:Uridine) | Uridine + UTP => H+ + UDP + UMP | cytosol | 2.7.1.48 | 548485.3.peg.1471 | -
URIK5: uridine kinase (dCTP:Uridine) | dCTP + Uridine => dCDP + H+ + UMP | cytosol | 2.7.1.48 | 548485.3.peg.1471 | -
URIK6: uridine kinase (dUTP:Uridine) | dUTP + Uridine => dUDP + H+ + UMP | cytosol | 2.7.1.48 | 548485.3.peg.1471 | -
URIK7: uridine kinase (dATP:Uridine) | dATP + Uridine => dADP + H+ + UMP | cytosol | 2.7.1.48 | 548485.3.peg.1471 | -
URIK8: uridine kinase (dGTP:Uridine) | dGTP + Uridine => dGDP + H+ + UMP | cytosol | 2.7.1.48 | 548485.3.peg.1471 | -
URIK9: uridine kinase (dTTP:Uridine) | dTTP + Uridine => dTDP + H+ + UMP | cytosol | 2.7.1.48 | 548485.3.peg.1471 | -

Genes: 548485.3.22_13.peg, 548485.3.peg.1471